SRR9206183.asm1 (Gibbons-Lab/2021_microbiome_course_data): Pyruvate metabolism
Organism: an organism or community that the file does not name
20 reactions and 25 genes.
The model file names no subsystems; reactions are grouped by the subsystem or pathway that their identifiers have in BiGG, VMH, KEGG or MetaCyc, so a group may be only a fragment of its pathway.

1. AADb
   Acetate + ATP <-> Acetyl-adenylate + Diphosphate  (cytosol)
   Genes: k141_121_41

2. AADa
   Acetyl-adenylate + CoA <-> Acetyl-CoA + AMP  (cytosol)
   Genes: k141_121_41

3. Acetaldehyde dehydrogenase (acetylating) (ACALD), EC 1.2.1.10
   Acetaldehyde + CoA + NAD+ <-> Acetyl-CoA + H+ + NADH  (cytosol)
   Genes: k141_121_28

4. Phosphotransacetylase (PTAr), EC 2.3.1.8
   Acetyl-CoA + Phosphate <-> Acetyl phosphate + CoA  (cytosol)
   Genes: k141_153_8 or k141_42_11

5. Acetate kinase (ACKr), EC 2.7.2.1, 2.7.2.15
   Acetate + ATP <-> Acetyl phosphate + ADP  (cytosol)
   Genes: k141_42_10 or k141_84_63

6. Succinyl-CoA:acetate CoA transferase (SUCOAACTr), EC 2.8.3.18
   Acetate + Succinyl-CoA <-> Acetyl-CoA + Succinate  (cytosol)
   Genes: k141_112_79

7. 2-alpha-Hydroxyethylthiamine diphosphate lipoamide (ACLS_d)
   Hydroxy ethyl Thiamin diphosphate + Lipoamide <-> S-Acetyldihydrolipoamide + Thiamine diphosphate  (cytosol)
   Genes: k141_63_30

8. Acetyl-CoA synthetase (ACS), EC 6.2.1.1
   Acetate + ATP + CoA -> Acetyl-CoA + AMP + Diphosphate  (cytosol)
   Genes: k141_121_41

9. Aldose reductase (acetol) (ALR3)
   Acetol cytosol + H+ + NADPH -> (S)-Propane-1,2-diol + NADP+  (cytosol)
   Genes: k141_33_27

10. D-Lactaldehyde NAD+ oxidoreductase (glutathione-formylating) (LALDO)
   Reduced glutathione + D-Lactaldehyde + NAD+ <-> H+ + (R)-S-Lactoylglutathione + NADH  (cytosol)

11. Lactate racemase (LacR), EC 5.1.2.1
   L-Lactate <-> D-Lactate  (cytosol)

12. D-lactate dehydrogenase (LDH_D), EC 1.1.1.28
   D-Lactate + NAD+ <-> H+ + NADH + Pyruvate  (cytosol)
   Genes: k141_109_54 or k141_132_64

13. Pyruvate formate lyase (PFL), EC 2.3.1.54
   CoA + Pyruvate -> Acetyl-CoA + Formate  (cytosol)
   Genes: k141_111_144 or k141_129_75 or (k141_111_144 and k141_111_145) or (k141_129_74 and k141_129_75)

14. Pyruvate flavodoxin oxidoreductase (PFOR), EC 1.2.7.-, 1.2.7.1
   CoA + Flavodoxin (oxidized) - obsolete + H+ + Pyruvate -> Acetyl-CoA + CO2 + Flavodoxin (reduced) - obsolete  (cytosol)
   Genes: (k141_17_3 and k141_30_31) or (k141_17_3 and k141_63_31)

15. Pyruvate oxidase (PYROX_1)
   H+ + O2 + Phosphate + Pyruvate -> Acetyl phosphate + CO2 + Hydrogen peroxide  (cytosol)
   Genes: k141_34_42

16. Sodium transport out via ABC system (NAabcO), EC 3.6.3.15, 3.6.3.7
   ATP [cytosol] + H2O [cytosol] + Sodium [cytosol] -> ADP [cytosol] + H+ [cytosol] + Sodium [extracellular space] + Phosphate [cytosol]
   Genes: k141_72_90 or (k141_10_13 and k141_10_14)

17. Oxaloacetate decarboxylase (OAADC), EC 1.1.1.38, 1.1.1.40, 4.1.1.3
   H+ + Oxaloacetate -> CO2 + Pyruvate  (cytosol)
   Genes: k141_130_30 or k141_153_8

18. Oxaloacetate decarboxylase sodium pump (OAADCS)
   H+ [cytosol] + 2 Sodium [cytosol] + Oxaloacetate [cytosol] -> CO2 [cytosol] + 2 Sodium [periplasm] + Pyruvate [cytosol]
   Genes: k141_108_24 and k141_130_30

19. Alcohol dehydrogenase  reverse rxn  acetaldehyde   ethanol (ALCD2ir), EC 1.1.1.1, 1.1.1.71
   Acetaldehyde + H+ + NADH <-> Ethanol + NAD+  (cytosol)
   Genes: k141_121_28 or k141_140_4

20. Alcohol dehydrogenase (ethanol) (ALCD2x), EC 1.1.1.1, 1.1.1.71
   Ethanol + NAD+ <-> Acetaldehyde + H+ + NADH  (cytosol)
   Genes: k141_121_28 or k141_140_4

Genes: k141_121_41, k141_121_28, k141_42_10, k141_84_63, k141_63_30, k141_140_4, k141_33_27, k141_109_54, k141_132_64, k141_72_90, k141_10_13, k141_10_14, k141_130_30, k141_153_8, k141_108_24, k141_111_144, k141_129_75, k141_111_145, k141_129_74, k141_17_3, k141_30_31, k141_63_31, k141_42_11, k141_34_42, k141_112_79